Cardiolipin Biosynthesis CL(14:0/16:1(9Z)/16:1(9Z)/16:1(9Z)) (SMP0082899, PW083917)

Organism: Caenorhabditis elegans
Category: Metabolite Pathway / Metabolic

Description:
Cardiolipin (CL) is an important component of the inner mitochondrial membrane where it constitutes about 20% of the total lipid composition. It is essential for the optimal function of numerous enzymes that are involved in mitochondrial energy metabolism (Wikipedia). Cardiolipin biosynthesis occurs mainly in the mitochondria, but there also exists an alternative synthesis route for CDP-diacylglycerol that takes place in the endoplasmic reticulum. This second route may supplement this pathway. All membrane-localized enzymes are coloured dark green in the image. First, dihydroxyacetone phosphate (or glycerone phosphate) from glycolysis is used by the cytosolic enzyme glycerol-3-phosphate dehydrogenase [NAD(+)] to synthesize sn-glycerol 3-phosphate. Second, the mitochondrial outer membrane enzyme glycerol-3-phosphate acyltransferase esterifies an acyl-group to the sn-1 position of sn-glycerol 3-phosphate to form 1-acyl-sn-glycerol 3-phosphate (lysophosphatidic acid or LPA). Third, the enzyme 1-acyl-sn-glycerol-3-phosphate acyltransferase converts LPA into phosphatidic acid (PA or 1,2-diacyl-sn-glycerol 3-phosphate) by esterifying an acyl-group to the sn-2 position of the glycerol backbone. PA is then transferred to the inner mitochondrial membrane to continue cardiolipin synthesis. Fourth, magnesium-dependent phosphatidate cytidylyltransferase catalyzes the conversion of PA into CDP-diacylglycerol. Fifth, CDP-diacylglycerol--glycerol-3-phosphate 3-phosphatidyltransferase synthesizes phosphatidylglycerophosphate (PGP). Sixth, phosphatidylglycerophosphatase and protein-tyrosine phosphatase dephosphorylates PGP to form phosphatidylglycerol (PG). Last, cardiolipin synthase catalyzes the synthesis of cardiolipin by transferring a phosphatidyl group from a second CDP-diacylglycerol to PG.

Proteins:
Probable glycerol-3-phosphate dehydrogenase 2 (gpdh-2, P34517); Probable cardiolipin synthase (CMP-forming) (crls-1, O01916); Uncharacterized protein (F13D11.3, Q19388); CDP-diacylglycerol--glycerol-3-phosphate 3-phosphatidyltransferase (pgs-1, Q9BL79); Phosphatidate cytidylyltransferase (cdgs-1, P53439); Putative 1-acyl-sn-glycerol-3-phosphate acyltransferase acl-1 (acl-1, Q93841); Probable glycerol-3-phosphate acyltransferase, mitochondrial (acl-6, Q22949)

Metabolites:
CDP-DG(14:0/16:1(9Z)); CDP-DG(16:1(9Z)/16:1(9Z)); CL(14:0/16:1(9Z)/16:1(9Z)/16:1(9Z)); Coenzyme A; Cytidine monophosphate; Cytidine triphosphate; Dihydroxyacetone phosphate; Glycerol 3-phosphate; Hydrogen Ion; LPA(14:0/0:0); NAD; NADH; PA(14:0/16:1(9Z)); PG(14:0/16:1(9Z)); PGP(14:0/16:1(9Z)); Palmitoleyl-CoA; Phosphate; Pyrophosphate; Tetradecanoyl-CoA; Water

Reactions and transport:
1. NADH + Dihydroxyacetone phosphate + Hydrogen Ion => NAD + Glycerol 3-phosphate; catalysed by Glycerol-3-phosphate dehydrogenase [NAD(+)], cytoplasmic (gpdh-2)
2. Tetradecanoyl-CoA + Glycerol 3-phosphate => Coenzyme A + LPA(14:0/0:0); catalysed by Probable glycerol-3-phosphate acyltransferase, mitochondrial (acl-6)
3. LPA(14:0/0:0) + Palmitoleyl-CoA => Coenzyme A + PA(14:0/16:1(9Z)); catalysed by Putative 1-acyl-sn-glycerol-3-phosphate acyltransferase acl-1 (acl-1)
4. Transport: PA(14:0/16:1(9Z)) [Mitochondrial Outer Membrane] => PA(14:0/16:1(9Z)) [Mitochondrial Inner Membrane]
5. Cytidine triphosphate + PA(14:0/16:1(9Z)) => CDP-DG(14:0/16:1(9Z)) + Pyrophosphate; catalysed by Phosphatidate cytidylyltransferase (cdgs-1); EC 2.7.7.41
6. CDP-DG(14:0/16:1(9Z)) + Glycerol 3-phosphate => Cytidine monophosphate + PGP(14:0/16:1(9Z)); catalysed by CDP-diacylglycerol--glycerol-3-phosphate 3-phosphatidyltransferase (pgs-1); EC 2.7.8.5
7. Water + PGP(14:0/16:1(9Z)) => PG(14:0/16:1(9Z)) + Phosphate; catalysed by Uncharacterized protein (F13D11.3)
8. PG(14:0/16:1(9Z)) + CDP-DG(16:1(9Z)/16:1(9Z)) => CL(14:0/16:1(9Z)/16:1(9Z)/16:1(9Z)) + Cytidine monophosphate; catalysed by Probable cardiolipin synthase (CMP-forming) (crls-1)

Linked pathways:
Glycolysis via Dihydroxyacetone phosphate

References:
PMID 22409430, PMID 28978773, PMID 26121959, PMID 7906398, PMID 9851916, PMID 24449268